One subsystem of 54007.0 (lanl/friendlyNets), a genome-scale metabolic model of Anaerococcus octavius: 3 reactions and 2 genes.
The model file names no subsystems; reactions are grouped by the subsystem or pathway that their identifiers have in BiGG, VMH, KEGG or MetaCyc, so a group may be only a fragment of its pathway.

1. UDP-N-acetylmuramoyl-L-alanyl-D-glutamate:(L)-meso-2,6-diaminoheptanedioate gamma-ligase (ADP-forming), EC 6.3.2.13
   meso-2,6-Diaminopimelate + UDP-N-acetylmuramoyl-L-alanyl-D-glutamate + ATP => UDP-N-acetylmuramoyl-L-alanyl-D-gamma-glutamyl-meso-2-6-diaminopimelate + ADP + Phosphate + H+  (cytosol)
   Genes: WP_101540296.1

2. UDP-N-acetylmuramoyl-L-alanyl-D-glutamyl-meso-2,6-diaminoheptanedioate:D-alanyl-D-alanine ligase(ADP-forming), EC 6.3.2.10, 6.3.2.15
   ATP + Ala-Ala + UDP-N-acetylmuramoyl-L-alanyl-D-gamma-glutamyl-meso-2-6-diaminopimelate => ADP + Phosphate + H+ + UDP-N-acetylmuramoyl-L-alanyl-D-glutamyl-6-carboxy-L-lysyl-D-alanyl- D-alanine  (cytosol)
   Genes: WP_101540219.1

3. rxn03012, EC 3.5.99.-
   L-2-Amino-6-oxopimelate => tetrahydrodipicolinate + H2O + H+  (cytosol)

Genes: WP_101540296.1, WP_101540219.1

Subsystem: Lysine biosynthesis